AGORA2 Helicobacter pylori CPY6261: Glycine, serine, alanine, and threonine metabolism
Organism: Helicobacter pylori CPY6261
14 reactions and 14 genes.
Reactions are grouped by the subsystem they have in other AGORA2 strains.

1. O3-acetyl-L-serine:pyrazole 1-(2-amino-2-carboxyethyl)transferase
   O-Acetyl-L-serine + Pyrazole ⇌ Acetate + beta-Pyrazol-1-ylalanine + H+  (cytoplasm)
   Genes: WP_000858166.1

2. aspartate kinase, irreversible
   L-aspartate + ATP → 4-Phospho-L-aspartate + ADP  (cytoplasm)
   Genes: 992019.3.1184.peg

3. aspartate-semialdehyde dehydrogenase, EC 1.2.1.11
   L-Aspartate 4-semialdehyde + NADP+ + phosphate ⇌ 4-Phospho-L-aspartate + H+ + NADPH  (cytoplasm)
   Genes: 992019.3.1141_2.peg
   MetaNetX MNXR832

4. choline dehydrogenase, EC 1.1.1.-, 1.1.1.1
   Choline + NAD+ → betaine aldehyde + H+ + NADH  (cytoplasm)
   Genes: DV55_RS07210
   Rhea 33054; KEGG R08557; MetaNetX MNXR96697

5. homoserine dehydrogenase (NADH), EC 1.1.1.3
   L-homoserine + NAD+ ⇌ L-Aspartate 4-semialdehyde + H+ + NADH  (cytoplasm)
   Genes: 992019.3.834.peg
   MetaNetX MNXR3044

6. homoserine dehydrogenase (NADPH), EC 1.1.1.3
   L-homoserine + NADP+ ⇌ L-Aspartate 4-semialdehyde + H+ + NADPH  (cytoplasm)
   Genes: 992019.3.834.peg
   MetaNetX MNXR3045

7. homoserine kinase, EC 2.7.1.39
   ATP + L-homoserine → ADP + H+ + O-phosphonato-L-homoserine(2-)  (cytoplasm)
   Genes: 992019.3.705_6.peg
   Rhea 13988; KEGG R01771; MetaNetX MNXR100737

8. Threonine Synthase, EC 4.2.3.1
   H2O + O-phosphonato-L-homoserine(2-) → phosphate + L-threonine  (cytoplasm)
   Genes: 992019.3.393.peg
   KEGG R01466; MetaNetX MNXR104846

9. O-carbamoyl-L-serine ammonia-lyase (decarboxylating; pyruvate-forming)
   H2O + H+ + O-Carbamoyl-L-serine ⇌ CO2 + 2 Ammonium + Pyruvate  (cytoplasm)
   Genes: WP_000135953.1

10. 3-Phospho-D-glycerateNAD+ 2-oxidoreductase, EC 1.1.1.95
   3-Phospho-D-glycerate + NAD+ ⇌ 3-phosphonatooxypyruvate(3-) + H+ + NADH  (cytoplasm)
   Genes: 992019.3.1003.peg or 992019.3.391.peg
   MetaNetX MNXR4184

11. Phosphoserine Transaminase, EC 2.6.1.52
   3-phosphonatooxypyruvate(3-) + L-glutamate → 2-Oxoglutarate + O-Phospho-L-serine  (cytoplasm)
   Genes: 992019.3.926_2.peg
   Rhea 14332; KEGG R04173; MetaNetX MNXR103225

12. Phosphoserine Phosphatase (L-Serine), EC 3.1.3.3
   H2O + O-Phospho-L-serine → phosphate + L-serine  (cytoplasm)
   Genes: 992019.3.1550_4.peg
   Rhea 21211; KEGG R00582; MetaNetX MNXR103260

13. L-Serine hydro-lyase (adding homocysteine)
   Hydrogen sulfide + L-serine → L-cysteine + H2O  (cytoplasm)
   Genes: DV55_RS04155
   MetaNetX MNXR35532

14. Glycine Hydroxymethyltransferase, Reversible, EC 2.1.2.1
   L-serine + 5,6,7,8-Tetrahydrofolate ⇌ Glycine + H2O + 5,10-Methylenetetrahydrofolate  (cytoplasm)
   Genes: 992019.3.483.peg
   Rhea 15484; KEGG R00945; MetaNetX MNXR100142